# Biosynthesis of cofactors - Luteimonas yindakuii
KEGG pathway lus01240
Organism: Luteimonas yindakuii (Prokaryotes > Bacteria > other Gammaproteobacteria > Luteimonas)
Derived from the reference map by orthology, which does not show that the pathway is active here.
Class: Pathway map

[Heme biosynthesis, plants and bacteria, glutamate => heme (module M00121, complete in this genome)]
(1) L-Glutamate => L-Glutamyl-tRNA(Glu). tRNA(Glu) + L-Glutamate + ATP <=> L-Glutamyl-tRNA(Glu) + Diphosphate + AMP (R05578, EC 6.1.1.17). Catalysed by glutamyl-tRNA synthetase: gltX (E5843_11155).
(2) L-Glutamyl-tRNA(Glu) => (S)-4-Amino-5-oxopentanoate. L-Glutamyl-tRNA(Glu) + NADPH + H+ <=> (S)-4-Amino-5-oxopentanoate + tRNA(Glu) + NADP+ (R04109, EC 1.2.1.70). Catalysed by glutamyl-tRNA reductase: E5843_11555.
(3) (S)-4-Amino-5-oxopentanoate => 5-Aminolevulinate. 5-Aminolevulinate <=> (S)-4-Amino-5-oxopentanoate (R02272, EC 5.4.3.8). Catalysed by glutamate-1-semialdehyde 2,1-aminomutase: hemL (E5843_03860).
(4) 5-Aminolevulinate => Porphobilinogen. 2 5-Aminolevulinate <=> Porphobilinogen + 2 H2O (R00036, EC 4.2.1.24). Catalysed by porphobilinogen synthase: hemB (E5843_13860).
(5) Porphobilinogen => Hydroxymethylbilane. 4 Porphobilinogen + H2O <=> Hydroxymethylbilane + 4 Ammonia (R00084, EC 2.5.1.61). Catalysed by hydroxymethylbilane synthase: hemC (E5843_01930).
(6) Hydroxymethylbilane => Uroporphyrinogen III. Hydroxymethylbilane <=> Uroporphyrinogen III + H2O (R03165, EC 4.2.1.75). Catalysed by uroporphyrinogen-III synthase: E5843_01055.
(7) Uroporphyrinogen III => Coproporphyrinogen III. Uroporphyrinogen III <=> Coproporphyrinogen III + 4 CO2 (R03197, EC 4.1.1.37). Catalysed by uroporphyrinogen decarboxylase: E5843_04440.
(8) Coproporphyrinogen III => Protoporphyrinogen IX. Coproporphyrinogen III + Oxygen <=> Protoporphyrinogen IX + 2 CO2 + 2 H2O (R03220, EC 1.3.3.3). Catalysed by coproporphyrinogen III oxidase: hemF (E5843_13735). Alternatively: Coproporphyrinogen III + 2 S-Adenosyl-L-methionine <=> Protoporphyrinogen IX + 2 CO2 + 2 L-Methionine + 2 5'-Deoxyadenosine (R06895, EC 1.3.98.3). Catalysed by oxygen-independent coproporphyrinogen III oxidase: hemN (E5843_12165).
(9) Protoporphyrinogen IX => Protoporphyrin. Protoporphyrinogen IX + 3 Acceptor <=> Protoporphyrin + 3 Reduced acceptor (R12605, EC 1.3.99.-). Catalysed by protoporphyrinogen IX oxidase: E5843_05065, E5843_13350.
(10) Protoporphyrin => Heme. Protoporphyrin + Fe2+ <=> Heme + 2 H+ (R00310, EC 4.98.1.1). Catalysed by protoporphyrin/coproporphyrin ferrochelatase: E5843_14200.

[Riboflavin biosynthesis, plants and bacteria, GTP => riboflavin/FMN/FAD (module M00125, complete in this genome)]
(1) GTP => 2,5-Diamino-6-(5-phospho-D-ribosylamino)pyrimidin-4(3H)-one. GTP + 4 H2O <=> Formate + 2,5-Diamino-6-(5-phospho-D-ribosylamino)pyrimidin-4(3H)-one + 2 Orthophosphate (R00425, EC 3.5.4.25). Catalysed by 3,4-dihydroxy 2-butanone 4-phosphate synthase / GTP cyclohydrolase II: ribB (E5843_12640).
(2) 2,5-Diamino-6-(5-phospho-D-ribosylamino)pyrimidin-4(3H)-one => 5-Amino-6-(5'-phosphoribosylamino)uracil. 2,5-Diamino-6-(5-phospho-D-ribosylamino)pyrimidin-4(3H)-one + H2O <=> 5-Amino-6-(5'-phosphoribosylamino)uracil + Ammonia (R03459, EC 3.5.4.26). Catalysed by diaminohydroxyphosphoribosylaminopyrimidine deaminase / 5-amino-6-(5-phosphoribosylamino)uracil reductase: ribD (E5843_12650).
(3) 5-Amino-6-(5'-phosphoribosylamino)uracil => 5-Amino-6-(5'-phospho-D-ribitylamino)uracil. 5-Amino-6-(5'-phospho-D-ribitylamino)uracil + NADP+ <=> 5-Amino-6-(5'-phosphoribosylamino)uracil + NADPH + H+ (R03458, EC 1.1.1.193). Catalysed by diaminohydroxyphosphoribosylaminopyrimidine deaminase / 5-amino-6-(5-phosphoribosylamino)uracil reductase: ribD.
(4) 5-Amino-6-(5'-phospho-D-ribitylamino)uracil => 5-Amino-6-(1-D-ribitylamino)uracil. 5-Amino-6-(5'-phospho-D-ribitylamino)uracil + H2O <=> 5-Amino-6-(1-D-ribitylamino)uracil + Orthophosphate (R07280, EC 3.1.3.104). Catalysed by FMN hydrolase / 5-amino-6-(5-phospho-D-ribitylamino)uracil phosphatase: E5843_13035.
(5) New starting compound: D-Ribulose 5-phosphate => L-3,4-Dihydroxybutan-2-one 4-phosphate. D-Ribulose 5-phosphate <=> L-3,4-Dihydroxybutan-2-one 4-phosphate + Formate (R07281, EC 4.1.99.12). Catalysed by 3,4-dihydroxy 2-butanone 4-phosphate synthase / GTP cyclohydrolase II: ribB.
(6) 5-Amino-6-(1-D-ribitylamino)uracil + L-3,4-Dihydroxybutan-2-one 4-phosphate => 6,7-Dimethyl-8-(D-ribityl)lumazine. 5-Amino-6-(1-D-ribitylamino)uracil + L-3,4-Dihydroxybutan-2-one 4-phosphate <=> 6,7-Dimethyl-8-(D-ribityl)lumazine + 2 H2O + Orthophosphate (R04457, EC 2.5.1.78). Catalysed by 6,7-dimethyl-8-ribityllumazine synthase: E5843_12635.
(7) 6,7-Dimethyl-8-(D-ribityl)lumazine => Riboflavin. 2 6,7-Dimethyl-8-(D-ribityl)lumazine <=> Riboflavin + 5-Amino-6-(1-D-ribitylamino)uracil (R00066, EC 2.5.1.9). Catalysed by riboflavin synthase: E5843_12645.
(8) Riboflavin => FMN. ATP + Riboflavin <=> ADP + FMN (R00549, EC 2.7.1.26). Catalysed by riboflavin kinase / FMN adenylyltransferase: E5843_05475.
(9) FMN => FAD. ATP + FMN <=> Diphosphate + FAD (R00161, EC 2.7.7.2). Catalysed by riboflavin kinase / FMN adenylyltransferase: E5843_05475.

[Tetrahydrofolate biosynthesis, GTP => THF (module M00126, complete in this genome)]
(1) GTP => Formamidopyrimidine nucleoside triphosphate. GTP + H2O <=> Formamidopyrimidine nucleoside triphosphate (R00428, EC 3.5.4.16). Catalysed by GTP cyclohydrolase IA: folE (E5843_00840); GTP cyclohydrolase IB: E5843_08675.
(2) Formamidopyrimidine nucleoside triphosphate => 2,5-Diaminopyrimidine nucleoside triphosphate. Formamidopyrimidine nucleoside triphosphate + H2O <=> 2,5-Diaminopyrimidine nucleoside triphosphate + Formate (R05046, EC 3.5.4.16). Catalysed by GTP cyclohydrolase IA: folE; GTP cyclohydrolase IB: E5843_08675.
(3) 2,5-Diaminopyrimidine nucleoside triphosphate <=> 2,5-Diamino-6-(5'-triphosphoryl-3',4'-trihydroxy-2'-oxopentyl)-amino-4-oxopyrimidine (R05048, EC 3.5.4.16). Catalysed by GTP cyclohydrolase IA: folE; GTP cyclohydrolase IB: E5843_08675.
(4) 2,5-Diamino-6-(5'-triphosphoryl-3',4'-trihydroxy-2'-oxopentyl)-amino-4-oxopyrimidine => 7,8-Dihydroneopterin 3'-triphosphate. 7,8-Dihydroneopterin 3'-triphosphate + H2O <=> 2,5-Diamino-6-(5'-triphosphoryl-3',4'-trihydroxy-2'-oxopentyl)-amino-4-oxopyrimidine (R04639, EC 3.5.4.16). Catalysed by GTP cyclohydrolase IA: folE; GTP cyclohydrolase IB: E5843_08675.
(5) 7,8-Dihydroneopterin 3'-triphosphate => Dihydroneopterin phosphate. Reaction R04638. No gene is listed for this step.
(6) Dihydroneopterin phosphate => 7,8-Dihydroneopterin. Reaction R04621. No gene is listed for this step.
Alternative to steps 5-6: 7,8-Dihydroneopterin 3'-triphosphate => 7,8-Dihydroneopterin. 7,8-Dihydroneopterin 3'-triphosphate + 3 H2O <=> 7,8-Dihydroneopterin + 3 Orthophosphate (R04620, EC 3.1.3.1). Catalysed by alkaline phosphatase: E5843_01125, E5843_05080.
(7) 7,8-Dihydroneopterin => 6-(Hydroxymethyl)-7,8-dihydropterin. 7,8-Dihydroneopterin <=> Glycolaldehyde + 6-(Hydroxymethyl)-7,8-dihydropterin (R03504, EC 4.1.2.25). Catalysed by 7,8-dihydroneopterin aldolase/epimerase/oxygenase: folB (E5843_01510).
(8) 6-(Hydroxymethyl)-7,8-dihydropterin => 6-Hydroxymethyl-7,8-dihydropterin diphosphate. ATP + 6-(Hydroxymethyl)-7,8-dihydropterin <=> AMP + 6-Hydroxymethyl-7,8-dihydropterin diphosphate (R03503, EC 2.7.6.3). Catalysed by 2-amino-4-hydroxy-6-hydroxymethyldihydropteridine diphosphokinase: folK (E5843_01520), folK (E5843_09610).
(9) From the product of step 7: 6-(Hydroxymethyl)-7,8-dihydropterin => Dihydropteroate. 6-(Hydroxymethyl)-7,8-dihydropterin + 4-Aminobenzoate <=> Dihydropteroate + H2O (R03066, EC 2.5.1.15). Catalysed by dihydropteroate synthase: folP (E5843_05270).
(10) From the product of step 8: 6-Hydroxymethyl-7,8-dihydropterin diphosphate => Dihydropteroate. 6-Hydroxymethyl-7,8-dihydropterin diphosphate + 4-Aminobenzoate <=> Diphosphate + Dihydropteroate (R03067, EC 2.5.1.15). Catalysed by dihydropteroate synthase: folP.
(11) Dihydropteroate => Dihydrofolate. ATP + Dihydropteroate + L-Glutamate <=> ADP + Orthophosphate + Dihydrofolate (R02237, EC 6.3.2.12, 6.3.2.17). Catalysed by dihydrofolate synthase / folylpolyglutamate synthase: folC (E5843_11180).
(12) Dihydrofolate <=> Tetrahydrofolate. Tetrahydrofolate + NAD+ <=> Dihydrofolate + NADH + H+ (R00936, EC 1.5.1.3). Catalysed by dihydrofolate reductase: E5843_11850. Alternatively: Tetrahydrofolate + NADP+ <=> Dihydrofolate + NADPH + H+ (R00939, EC 1.5.1.3). Catalysed by dihydrofolate reductase: E5843_11850.

[Pyrimidine ribonucleotide biosynthesis, UMP => UDP/UTP,CDP/CTP (module M00052, complete in this genome)]
(1) UMP <=> UDP. ATP + UMP <=> ADP + UDP (R00158, EC 2.7.4.22). Catalysed by uridylate kinase: E5843_06195.
(2) UDP <=> UTP. ATP + UDP <=> ADP + UTP (R00156, EC 2.7.4.6). Catalysed by nucleoside-diphosphate kinase: E5843_07440.
(3) UTP => CTP. ATP + UTP + Ammonia <=> ADP + Orthophosphate + CTP (R00571, EC 6.3.4.2). Catalysed by CTP synthase: E5843_05180. Alternatively: ATP + UTP + L-Glutamine + H2O <=> ADP + Orthophosphate + CTP + L-Glutamate (R00573, EC 6.3.4.2). Catalysed by CTP synthase: E5843_05180.
(4) CTP <=> CDP. ATP + CDP <=> ADP + CTP (R00570, EC 2.7.4.6). Catalysed by nucleoside-diphosphate kinase: E5843_07440.

[Pantothenate biosynthesis, valine/L-aspartate => pantothenate (module M00119, complete in this genome)]
(1) L-Valine <=> 3-Methyl-2-oxobutanoic acid. L-Valine + 2-Oxoglutarate <=> 3-Methyl-2-oxobutanoic acid + L-Glutamate (R01214, EC 2.6.1.42). Catalysed by branched-chain amino acid aminotransferase: E5843_03645.
(2) 3-Methyl-2-oxobutanoic acid => 2-Dehydropantoate. 5,10-Methylenetetrahydrofolate + 3-Methyl-2-oxobutanoic acid + H2O <=> Tetrahydrofolate + 2-Dehydropantoate (R01226, EC 2.1.2.11). Catalysed by 3-methyl-2-oxobutanoate hydroxymethyltransferase: panB (E5843_09605).
(3) 2-Dehydropantoate => (R)-Pantoate. (R)-Pantoate + NADP+ <=> 2-Dehydropantoate + NADPH + H+ (R02472, EC 1.1.1.169). Catalysed by 2-dehydropantoate 2-reductase: panE (E5843_00245).
(4) New starting compound: L-Aspartate => beta-Alanine. L-Aspartate <=> beta-Alanine + CO2 (R00489, EC 4.1.1.11). Catalysed by aspartate 1-decarboxylase: E5843_09595.
(5) (R)-Pantoate + beta-Alanine => Pantothenate. ATP + (R)-Pantoate + beta-Alanine <=> AMP + Diphosphate + Pantothenate (R02473, EC 6.3.2.1). Catalysed by pantoate--beta-alanine ligase: E5843_09600.

[Biotin biosynthesis, pimeloyl-ACP/CoA => biotin (module M00123, complete in this genome)]
(1) Pimeloyl-[acyl-carrier protein] => 8-Amino-7-oxononanoate. Pimeloyl-[acyl-carrier protein] + L-Alanine <=> 8-Amino-7-oxononanoate + Acyl-carrier protein + CO2 (R10124, EC 2.3.1.47). Catalysed by 8-amino-7-oxononanoate synthase: bioF (E5843_00110).
(2) New starting compound: Pimeloyl-CoA => 8-Amino-7-oxononanoate. Pimeloyl-CoA + L-Alanine <=> 8-Amino-7-oxononanoate + CoA + CO2 (R03210, EC 2.3.1.47). Catalysed by 8-amino-7-oxononanoate synthase: bioF.
(3) 8-Amino-7-oxononanoate => 7,8-Diaminononanoate. S-Adenosyl-L-methionine + 8-Amino-7-oxononanoate <=> S-Adenosyl-4-methylthio-2-oxobutanoate + 7,8-Diaminononanoate (R03231, EC 2.6.1.62). Catalysed by adenosylmethionine---8-amino-7-oxononanoate aminotransferase: E5843_11945.
(4) 7,8-Diaminononanoate => Dethiobiotin. ATP + 7,8-Diaminononanoate + CO2 <=> ADP + Orthophosphate + Dethiobiotin (R03182, EC 6.3.3.3). Catalysed by dethiobiotin synthetase: bioD (E5843_02715).
(5) Dethiobiotin => Biotin. Dethiobiotin + Sulfur donor + 2 S-Adenosyl-L-methionine + 2 e- + 2 H+ <=> Biotin + 2 L-Methionine + 2 5'-Deoxyadenosine (R01078, EC 2.8.1.6). Catalysed by biotin synthase: bioB (E5843_00120).

[Molybdenum cofactor biosynthesis, GTP => molybdenum cofactor (module M00880, complete in this genome)]
(1) GTP => (8S)-3',8-Cyclo-7,8-dihydroguanosine 5'-triphosphate. GTP + S-Adenosyl-L-methionine + Reduced acceptor <=> (8S)-3',8-Cyclo-7,8-dihydroguanosine 5'-triphosphate + 5'-Deoxyadenosine + L-Methionine + Acceptor (R09394, EC 4.1.99.22). Catalysed by GTP 3',8-cyclase: moaA (E5843_10520).
(2) (8S)-3',8-Cyclo-7,8-dihydroguanosine 5'-triphosphate => Precursor Z. (8S)-3',8-Cyclo-7,8-dihydroguanosine 5'-triphosphate + H2O <=> Precursor Z + Diphosphate (R11372, EC 4.6.1.17). Catalysed by cyclic pyranopterin monophosphate synthase: moaC (E5843_10515).
(3) Precursor Z => Molybdopterin. Precursor Z + 2 Thiocarboxy-[sulfur-carrier protein] <=> Molybdopterin + 2 Sulfur-carrier protein (R09395, EC 2.8.1.12). Catalysed by molybdopterin synthase catalytic subunit: E5843_10505.
(4) Molybdopterin => Adenylated molybdopterin. ATP + Molybdopterin <=> Diphosphate + Adenylated molybdopterin (R09726, EC 2.7.7.75). Catalysed by molybdopterin adenylyltransferase: moaB (E5843_11570).
(5) Adenylated molybdopterin => Molybdoenzyme molybdenum cofactor. Adenylated molybdopterin + Molybdate <=> Molybdoenzyme molybdenum cofactor + AMP + H2O (R09735, EC 2.10.1.1). Catalysed by molybdopterin molybdotransferase: E5843_07470.

[Adenine ribonucleotide biosynthesis, IMP => ADP,ATP (module M00049, complete in this genome)]
(1) IMP => N6-(1,2-Dicarboxyethyl)-AMP. GTP + IMP + L-Aspartate <=> GDP + Orthophosphate + N6-(1,2-Dicarboxyethyl)-AMP (R01135, EC 6.3.4.4). Catalysed by adenylosuccinate synthase: E5843_05310.
(2) N6-(1,2-Dicarboxyethyl)-AMP => AMP. N6-(1,2-Dicarboxyethyl)-AMP <=> Fumarate + AMP (R01083, EC 4.3.2.2). Catalysed by adenylosuccinate lyase: purB (E5843_08390).
(3) AMP => ADP. ATP + AMP <=> 2 ADP (R00127, EC 2.7.4.3). Catalysed by adenylate kinase: E5843_03810.
(4) ADP => ATP. ATP + NDP <=> ADP + Nucleoside triphosphate (R00331, EC 2.7.4.6). Catalysed by nucleoside-diphosphate kinase: E5843_07440.

[Lipoic acid biosynthesis, plants and bacteria, octanoyl-ACP => dihydrolipoyl-E2/H (module M00881, complete in this genome)]
(1) Octanoyl-[acp] => [Lipoyl-carrier protein E2]-N6-octanoyl-L-lysine. Octanoyl-[acp] + Lipoyl-carrier protein E2 <=> [Lipoyl-carrier protein E2]-N6-octanoyl-L-lysine + Acyl-carrier protein (R12427, EC 2.3.1.181). Catalysed by lipoyl(octanoyl) transferase: lipB (E5843_02180).
(2) [Lipoyl-carrier protein E2]-N6-octanoyl-L-lysine => Enzyme N6-(dihydrolipoyl)lysine. [Lipoyl-carrier protein E2]-N6-octanoyl-L-lysine + [Fe-S] cluster scaffold protein carrying a [4Fe-4S]2+ cluster + 2 S-Adenosyl-L-methionine + 2 Reduced [2Fe-2S] ferredoxin + 8 H+ <=> Enzyme N6-(dihydrolipoyl)lysine + [Fe-S] cluster scaffold protein + 2 Hydrogen sulfide + 4 Fe2+ + 2 L-Methionine + 2 5'-Deoxyadenosine + 2 Oxidized [2Fe-2S] ferredoxin (R12423, EC 2.8.1.8). Catalysed by lipoyl synthase: lipA (E5843_02185).
(3) From the substrate of step 1: Octanoyl-[acp] => [Glycine cleavage system H]-N6-octanoyl-L-lysine. Octanoyl-[acp] + Glycine cleavage system H <=> [Glycine cleavage system H]-N6-octanoyl-L-lysine + Acyl-carrier protein (R12428, EC 2.3.1.181). Catalysed by lipoyl(octanoyl) transferase: lipB.
(4) [Glycine cleavage system H]-N6-octanoyl-L-lysine => Dihydrolipoylprotein. [Glycine cleavage system H]-N6-octanoyl-L-lysine + [Fe-S] cluster scaffold protein carrying a [4Fe-4S]2+ cluster + 2 S-Adenosyl-L-methionine + 2 Reduced [2Fe-2S] ferredoxin + 8 H+ <=> Dihydrolipoylprotein + [Fe-S] cluster scaffold protein + 2 Hydrogen sulfide + 4 Fe2+ + 2 L-Methionine + 2 5'-Deoxyadenosine + 2 Oxidized [2Fe-2S] ferredoxin (R12424, EC 2.8.1.8). Catalysed by lipoyl synthase: lipA.

[Glutathione biosynthesis, glutamate => glutathione (module M00118, complete in this genome)]
(1) L-Glutamate => gamma-L-Glutamyl-L-cysteine. ATP + L-Glutamate + L-Cysteine <=> ADP + Orthophosphate + gamma-L-Glutamyl-L-cysteine (R00894, EC 6.3.2.2). Catalysed by glutamate---cysteine ligase: E5843_01620.
(2) gamma-L-Glutamyl-L-cysteine => Glutathione. ATP + gamma-L-Glutamyl-L-cysteine + Glycine <=> ADP + Orthophosphate + Glutathione (R00497, EC 6.3.2.3). Catalysed by glutathione synthase: E5843_08490, gshB (E5843_12010).

[Pimeloyl-ACP biosynthesis, BioC-BioH pathway, malonyl-ACP => pimeloyl-ACP (module M00572, partly present)]
(1) Malonyl-[acyl-carrier protein] => Malonyl-[acp] methyl ester. S-Adenosyl-L-methionine + Malonyl-[acyl-carrier protein] <=> S-Adenosyl-L-homocysteine + Malonyl-[acp] methyl ester (R09543, EC 2.1.1.197). Catalysed by malonyl-CoA O-methyltransferase: bioD, bioC (E5843_00095).
(2) Malonyl-[acp] methyl ester => 3-Ketoglutaryl-[acp] methyl ester. Malonyl-[acp] methyl ester + Malonyl-[acyl-carrier protein] <=> 3-Ketoglutaryl-[acp] methyl ester + CO2 + Acyl-carrier protein (R10115, EC 2.3.1.179, 2.3.1.41). Catalysed by 3-oxoacyl-[acyl-carrier-protein] synthase I: E5843_13780; 3-oxoacyl-[acyl-carrier-protein] synthase II: fabF (E5843_10400).
(3) 3-Ketoglutaryl-[acp] methyl ester => 3-Hydroxyglutaryl-[acp] methyl ester. 3-Ketoglutaryl-[acp] methyl ester + NADPH + H+ <=> 3-Hydroxyglutaryl-[acp] methyl ester + NADP+ (R10116, EC 1.1.1.100). Catalysed by 3-oxoacyl-[acyl-carrier protein] reductase: E5843_08235, fabG (E5843_10410), fabG (E5843_13805).
(4) 3-Hydroxyglutaryl-[acp] methyl ester => Enoylglutaryl-[acp] methyl ester. 3-Hydroxyglutaryl-[acp] methyl ester <=> Enoylglutaryl-[acp] methyl ester + H2O (R10117, EC 4.2.1.59). Catalysed by 3-hydroxyacyl-[acyl-carrier-protein] dehydratase: fabZ (E5843_06145).
(5) Enoylglutaryl-[acp] methyl ester => Glutaryl-[acp] methyl ester. Reaction R10118. No gene is listed for this step.
(6) Glutaryl-[acp] methyl ester => 3-Ketopimeloyl-[acp] methyl ester. Glutaryl-[acp] methyl ester + Malonyl-[acyl-carrier protein] <=> 3-Ketopimeloyl-[acp] methyl ester + CO2 + Acyl-carrier protein (R10119, EC 2.3.1.179, 2.3.1.41). Catalysed by 3-oxoacyl-[acyl-carrier-protein] synthase I: E5843_13780; 3-oxoacyl-[acyl-carrier-protein] synthase II: fabF.
(7) 3-Ketopimeloyl-[acp] methyl ester => 3-Hydroxypimeloyl-[acp] methyl ester. 3-Ketopimeloyl-[acp] methyl ester + NADPH + H+ <=> 3-Hydroxypimeloyl-[acp] methyl ester + NADP+ (R10120, EC 1.1.1.100). Catalysed by 3-oxoacyl-[acyl-carrier protein] reductase: E5843_08235, fabG.
(8) 3-Hydroxypimeloyl-[acp] methyl ester => Enoylpimeloyl-[acp] methyl ester. 3-Hydroxypimeloyl-[acp] methyl ester <=> Enoylpimeloyl-[acp] methyl ester + H2O (R10121, EC 4.2.1.59). Catalysed by 3-hydroxyacyl-[acyl-carrier-protein] dehydratase: fabZ.
(9) Enoylpimeloyl-[acp] methyl ester => Pimeloyl-[acyl-carrier protein] methyl ester. Reaction R10122. No gene is listed for this step.
(10) Pimeloyl-[acyl-carrier protein] methyl ester => Pimeloyl-[acyl-carrier protein]. Pimeloyl-[acyl-carrier protein] methyl ester + H2O <=> Pimeloyl-[acyl-carrier protein] + Methanol (R09725, EC 3.1.1.85). Catalysed by pimeloyl-[acyl-carrier protein] methyl ester esterase: bioH (E5843_00100).

[Ubiquinone biosynthesis, prokaryotes, chorismate (+ polyprenyl-PP) => ubiquinol (module M00117, partly present)]
(1) Chorismate <=> 4-Hydroxybenzoate. 4-Hydroxybenzoate + Pyruvate <=> Chorismate (R01302, EC 4.1.3.40). Catalysed by chorismate lyase / 3-hydroxybenzoate synthase: E5843_13855.
(2) 4-Hydroxybenzoate + all-trans-Polyprenyl diphosphate => 4-Hydroxy-3-polyprenylbenzoate. all-trans-Polyprenyl diphosphate + 4-Hydroxybenzoate <=> 4-Hydroxy-3-polyprenylbenzoate + Diphosphate (R05000, EC 2.5.1.39). Catalysed by 4-hydroxybenzoate polyprenyltransferase: E5843_00130.
(3) 4-Hydroxy-3-polyprenylbenzoate => 2-Polyprenylphenol. Reaction R04985. No gene is listed for this step.
(4) 2-Polyprenylphenol => 2-Polyprenyl-6-hydroxyphenol. Reaction R08768. No gene is listed for this step.
(5) 2-Polyprenyl-6-hydroxyphenol => 2-Polyprenyl-6-methoxyphenol. 2-Polyprenyl-6-hydroxyphenol + S-Adenosyl-L-methionine <=> 2-Polyprenyl-6-methoxyphenol + S-Adenosyl-L-homocysteine (R08769, EC 2.1.1.222). Catalysed by 2-polyprenyl-6-hydroxyphenyl methylase / 3-demethylubiquinone-9 3-methyltransferase: ubiG (E5843_08690).
(6) 2-Polyprenyl-6-methoxyphenol => 2-Methoxy-6-all-trans-polyprenyl-1,4-benzoquinol. 2-Polyprenyl-6-methoxyphenol + Oxygen <=> 2-Methoxy-6-all-trans-polyprenyl-1,4-benzoquinol + H2O (R12658, EC 1.14.13.-). Catalysed by 2-octaprenyl-6-methoxyphenol hydroxylase: ubiH (E5843_11795).
(7) 2-Methoxy-6-all-trans-polyprenyl-1,4-benzoquinol => 5-Methoxy-2-methyl-3-(all-trans-polyprenyl)benzene-1,4-diol. S-Adenosyl-L-methionine + 2-Methoxy-6-all-trans-polyprenyl-1,4-benzoquinol <=> S-Adenosyl-L-homocysteine + 5-Methoxy-2-methyl-3-(all-trans-polyprenyl)benzene-1,4-diol (R09737, EC 2.1.1.201). Catalysed by demethylmenaquinone methyltransferase / 2-methoxy-6-polyprenyl-1,4-benzoquinol methylase: ubiE (E5843_02055).
(8) 5-Methoxy-2-methyl-3-(all-trans-polyprenyl)benzene-1,4-diol => 3-Demethylubiquinol. 5-Methoxy-2-methyl-3-(all-trans-polyprenyl)benzene-1,4-diol + Reduced acceptor + Oxygen <=> 3-Demethylubiquinol + Acceptor + H2O (R12067, EC 1.14.99.60). Catalysed by 3-demethoxyubiquinol 3-hydroxylase: E5843_11790; 3-demethoxyubiquinol 3-hydroxylase: coq7 (E5843_03385).
(9) 3-Demethylubiquinol => Ubiquinol. S-Adenosyl-L-methionine + 3-Demethylubiquinol <=> S-Adenosyl-L-homocysteine + Ubiquinol (R12657, EC 2.1.1.64). Catalysed by 2-polyprenyl-6-hydroxyphenyl methylase / 3-demethylubiquinone-9 3-methyltransferase: ubiG.

[NAD biosynthesis, tryptophan => quinolinate => NAD (module M00912, partly present)]
(1) L-Tryptophan => L-Formylkynurenine. L-Tryptophan + Oxygen <=> L-Formylkynurenine (R00678, EC 1.13.11.11). Catalysed by tryptophan 2,3-dioxygenase: E5843_03235.
(2) L-Formylkynurenine => L-Kynurenine. Reaction R01959. No gene is listed for this step.
(3) L-Kynurenine => 3-Hydroxy-L-kynurenine. L-Kynurenine + Oxygen + NADPH + H+ <=> 3-Hydroxy-L-kynurenine + NADP+ + H2O (R01960, EC 1.14.13.9). Catalysed by kynurenine 3-monooxygenase: E5843_08270.
(4) 3-Hydroxy-L-kynurenine => 3-Hydroxyanthranilate. 3-Hydroxy-L-kynurenine + H2O <=> 3-Hydroxyanthranilate + L-Alanine (R02668, EC 3.7.1.3). Catalysed by kynureninase: kynU (E5843_08265).
(5) 3-Hydroxyanthranilate => 2-Amino-3-carboxymuconate semialdehyde. 3-Hydroxyanthranilate + Oxygen <=> 2-Amino-3-carboxymuconate semialdehyde (R02665, EC 1.13.11.6). Catalysed by 3-hydroxyanthranilate 3,4-dioxygenase: E5843_08255.
(6) 2-Amino-3-carboxymuconate semialdehyde => Quinolinate. Quinolinate + H2O <=> 2-Amino-3-carboxymuconate semialdehyde (R04293). Non-enzymatic.
(7) Quinolinate => Nicotinate D-ribonucleotide. Nicotinate D-ribonucleotide + Diphosphate + CO2 <=> Quinolinate + 5-Phospho-alpha-D-ribose 1-diphosphate (R03348, EC 2.4.2.19). Catalysed by nicotinate-nucleotide pyrophosphorylase (carboxylating): nadC (E5843_10925).
(8) Nicotinate D-ribonucleotide => Deamino-NAD+. ATP + Nicotinate D-ribonucleotide <=> Diphosphate + Deamino-NAD+ (R03005, EC 2.7.7.18). Catalysed by nicotinate-nucleotide adenylyltransferase: nadD (E5843_06010).
(9) Deamino-NAD+ => NAD+. ATP + Deamino-NAD+ + L-Glutamine + H2O <=> AMP + Diphosphate + NAD+ + L-Glutamate (R00257, EC 6.3.5.1). Catalysed by NAD+ synthase (glutamine-hydrolysing): E5843_12410.

[De novo pyrimidine biosynthesis, glutamine (+ PRPP) => UMP (module M00051, partly present)]
(1) L-Glutamine => Carbamoyl phosphate. 2 ATP + L-Glutamine + HCO3- + H2O <=> 2 ADP + Orthophosphate + L-Glutamate + Carbamoyl phosphate (R00575, EC 6.3.5.5). Catalysed by carbamoyl-phosphate synthase large subunit: carB (E5843_08100); carbamoyl-phosphate synthase small subunit: carA (E5843_08105).
(2) Carbamoyl phosphate => N-Carbamoyl-L-aspartate. Carbamoyl phosphate + L-Aspartate <=> Orthophosphate + N-Carbamoyl-L-aspartate (R01397, EC 2.1.3.2). Catalysed by aspartate carbamoyltransferase catalytic subunit: E5843_04525.
(3) N-Carbamoyl-L-aspartate => (S)-Dihydroorotate. (S)-Dihydroorotate + H2O <=> N-Carbamoyl-L-aspartate (R01993, EC 3.5.2.3). Catalysed by dihydroorotase: E5843_08665.
(4) (S)-Dihydroorotate => Orotate. (S)-Dihydroorotate + Quinone <=> Orotate + Hydroquinone (R01868, EC 1.3.5.2). Catalysed by dihydroorotate dehydrogenase: E5843_08780.
(5) Orotate + 5-Phospho-alpha-D-ribose 1-diphosphate => Orotidine 5'-phosphate. Orotidine 5'-phosphate + Diphosphate <=> Orotate + 5-Phospho-alpha-D-ribose 1-diphosphate (R01870, EC 2.4.2.10). Catalysed by orotate phosphoribosyltransferase: pyrE (E5843_01320).
(6) Orotidine 5'-phosphate => UMP. Orotidine 5'-phosphate <=> UMP + CO2 (R00965, EC 4.1.1.23). Catalysed by orotidine-5'-phosphate decarboxylase: pyrF (E5843_12675).

[Thiamine biosynthesis, prokaryotes, AIR (+ DXP/tyrosine) => TMP/TPP (module M00127, partly present)]
(1) Sulfur-carrier protein => Adenylyl-[sulfur-carrier protein]. Reaction R07459. No gene is listed for this step.
(2) Adenylyl-[sulfur-carrier protein] => Thiocarboxy-[sulfur-carrier protein]. Reaction R07461. No gene is listed for this step.
(3) New starting compound: L-Tyrosine => Iminoglycine. Reaction R10246. No gene is listed for this step.
(4) 1-Deoxy-D-xylulose 5-phosphate + Iminoglycine + Thiocarboxy-[sulfur-carrier protein] => 2-[(2R,5Z)-2-Carboxy-4-methylthiazol-5(2H)-ylidene]ethyl phosphate. 1-Deoxy-D-xylulose 5-phosphate + Iminoglycine + Thiocarboxy-[sulfur-carrier protein] <=> 2-[(2R,5Z)-2-Carboxy-4-methylthiazol-5(2H)-ylidene]ethyl phosphate + Sulfur-carrier protein + 2 H2O (R10247, EC 2.8.1.10). Catalysed by thiazole synthase: E5843_04255.
(5) 2-[(2R,5Z)-2-Carboxy-4-methylthiazol-5(2H)-ylidene]ethyl phosphate => 2-(2-Carboxy-4-methylthiazol-5-yl)ethyl phosphate. Reaction R09977. No gene is listed for this step.
(6) New starting compound: Aminoimidazole ribotide => 4-Amino-2-methyl-5-(phosphooxymethyl)pyrimidine. Aminoimidazole ribotide + S-Adenosyl-L-methionine <=> 4-Amino-2-methyl-5-(phosphooxymethyl)pyrimidine + 5'-Deoxyadenosine + L-Methionine + Formate + CO (R03472, EC 4.1.99.17). Catalysed by phosphomethylpyrimidine synthase: thiC (E5843_02310).
(7) 4-Amino-2-methyl-5-(phosphooxymethyl)pyrimidine => 4-Amino-5-hydroxymethyl-2-methylpyrimidine diphosphate. ATP + 4-Amino-2-methyl-5-(phosphooxymethyl)pyrimidine <=> ADP + 4-Amino-5-hydroxymethyl-2-methylpyrimidine diphosphate (R04509, EC 2.7.4.7). Catalysed by hydroxymethylpyrimidine/phosphomethylpyrimidine kinase: thiD (E5843_05620).
(8) 4-Amino-5-hydroxymethyl-2-methylpyrimidine diphosphate + 2-(2-Carboxy-4-methylthiazol-5-yl)ethyl phosphate => Thiamin monophosphate. 4-Amino-5-hydroxymethyl-2-methylpyrimidine diphosphate + 2-(2-Carboxy-4-methylthiazol-5-yl)ethyl phosphate <=> Thiamin monophosphate + Diphosphate + CO2 (R10712, EC 2.5.1.3). Catalysed by thiamine-phosphate pyrophosphorylase: E5843_03865.
(9) Thiamin monophosphate => Thiamin diphosphate. ATP + Thiamin monophosphate <=> ADP + Thiamin diphosphate (R00617, EC 2.7.4.16). Catalysed by thiamine-monophosphate kinase: thiL (E5843_12625).

[Pyridoxal phosphate biosynthesis, erythrose-4P => pyridoxal-P (module M00124, partly present)]
(1) D-Erythrose 4-phosphate <=> 4-Phospho-D-erythronate. Reaction R01825. No gene is listed for this step.
(2) 4-Phospho-D-erythronate <=> 2-Oxo-3-hydroxy-4-phosphobutanoate. Reaction R04210. No gene is listed for this step.
(3) 2-Oxo-3-hydroxy-4-phosphobutanoate <=> O-Phospho-4-hydroxy-L-threonine. O-Phospho-4-hydroxy-L-threonine + 2-Oxoglutarate <=> 2-Oxo-3-hydroxy-4-phosphobutanoate + L-Glutamate (R05085, EC 2.6.1.52). Catalysed by phosphoserine aminotransferase: serC (E5843_07275).
(4) O-Phospho-4-hydroxy-L-threonine => 2-Amino-3-oxo-4-phosphonooxybutyrate. O-Phospho-4-hydroxy-L-threonine + NAD+ <=> 2-Amino-3-oxo-4-phosphonooxybutyrate + NADH + H+ (R05681, EC 1.1.1.262). Catalysed by 4-hydroxythreonine-4-phosphate dehydrogenase: pdxA (E5843_11825).
(5) 2-Amino-3-oxo-4-phosphonooxybutyrate => 3-Amino-2-oxopropyl phosphate. 2-Amino-3-oxo-4-phosphonooxybutyrate <=> 3-Amino-2-oxopropyl phosphate + CO2 (R07406, EC 1.1.1.262). Catalysed by 4-hydroxythreonine-4-phosphate dehydrogenase: pdxA.
(6) 3-Amino-2-oxopropyl phosphate => Pyridoxine phosphate. 3-Amino-2-oxopropyl phosphate + 1-Deoxy-D-xylulose 5-phosphate <=> Pyridoxine phosphate + Orthophosphate + 2 H2O (R05838, EC 2.6.99.2). Catalysed by pyridoxine 5-phosphate synthase: E5843_00435.
(7) Pyridoxine phosphate => Pyridoxal phosphate. Pyridoxine phosphate + Oxygen <=> Hydrogen peroxide + Pyridoxal phosphate (R00278, EC 1.4.3.5). Catalysed by pyridoxamine 5'-phosphate oxidase: pdxH (E5843_04460).

[C1-unit interconversion, prokaryotes (module M00140, partly present)]
(1) Tetrahydrofolate => 5,10-Methylenetetrahydrofolate. 5,10-Methylenetetrahydrofolate + Glycine + H2O <=> Tetrahydrofolate + L-Serine (R00945, EC 2.1.2.1). Catalysed by glycine hydroxymethyltransferase: E5843_12665.
(2) 5,10-Methylenetetrahydrofolate <=> 5,10-Methenyltetrahydrofolate. 5,10-Methylenetetrahydrofolate + NADP+ <=> 5,10-Methenyltetrahydrofolate + NADPH (R01220, EC 1.5.1.5). Catalysed by methylenetetrahydrofolate dehydrogenase (NADP+) / methenyltetrahydrofolate cyclohydrolase: folD (E5843_07490).
(3) 5,10-Methenyltetrahydrofolate <=> 10-Formyltetrahydrofolate. 5,10-Methenyltetrahydrofolate + H2O <=> 10-Formyltetrahydrofolate + H+ (R01655, EC 3.5.4.9). Catalysed by methylenetetrahydrofolate dehydrogenase (NADP+) / methenyltetrahydrofolate cyclohydrolase: folD.
(4) 10-Formyltetrahydrofolate => Tetrahydrofolate. Reaction R00943. No gene is listed for this step.

[Coenzyme A biosynthesis, pantothenate => CoA (module M00120, partly present)]
(1) Pantothenate => D-4'-Phosphopantothenate. ATP + Pantothenate <=> ADP + D-4'-Phosphopantothenate (R03018, EC 2.7.1.33). Catalysed by type III pantothenate kinase: E5843_03140.
(2) D-4'-Phosphopantothenate => (R)-4'-Phosphopantothenoyl-L-cysteine. Reaction R04230 or R04231. No gene is listed for this step.
(3) (R)-4'-Phosphopantothenoyl-L-cysteine => Pantetheine 4'-phosphate. Reaction R03269. No gene is listed for this step.
(4) Pantetheine 4'-phosphate => Dephospho-CoA. ATP + Pantetheine 4'-phosphate <=> Diphosphate + Dephospho-CoA (R03035, EC 2.7.7.3). Catalysed by pantetheine-phosphate adenylyltransferase: coaD (E5843_05715).
(5) Dephospho-CoA => CoA. ATP + Dephospho-CoA <=> ADP + CoA (R00130, EC 2.7.1.24). Catalysed by dephospho-CoA kinase: E5843_12490.

[Further reactions]
1,4-Dihydroxy-2-naphthoyl-CoA => 1,4-Dihydroxy-2-naphthoate. 1,4-Dihydroxy-2-naphthoyl-CoA + H2O <=> 1,4-Dihydroxy-2-naphthoate + CoA (R07262, EC 3.1.2.28). Catalysed by 1,4-dihydroxy-2-naphthoyl-CoA hydrolase: E5843_00975.
Demethylmenaquinol => Menaquinol. Demethylmenaquinol + S-Adenosyl-L-methionine <=> Menaquinol + S-Adenosyl-L-homocysteine (R09736, EC 2.1.1.163). Catalysed by demethylmenaquinone methyltransferase / 2-methoxy-6-polyprenyl-1,4-benzoquinol methylase: ubiE.
Cob(II)yrinate a,c diamide => Adenosyl cobyrinate a,c diamide. 2 ATP + 2 Cob(II)yrinate a,c diamide + [Reduced NADPH---hemoprotein reductase] <=> 2 Triphosphate + 2 Adenosyl cobyrinate a,c diamide + [Oxidized NADPH---hemoprotein reductase] (R12184, EC 2.5.1.17). Catalysed by cob(I)alamin adenosyltransferase: E5843_11805.
Coproporphyrin III => Fe-coproporphyrin III. Fe-coproporphyrin III + 2 H+ <=> Coproporphyrin III + Fe2+ (R11329, EC 4.99.1.9). Catalysed by protoporphyrin/coproporphyrin ferrochelatase: E5843_14200.
D-Glucose 1-phosphate => UDP-glucose. UTP + D-Glucose 1-phosphate <=> Diphosphate + UDP-glucose (R00289, EC 2.7.7.9). Catalysed by UTP--glucose-1-phosphate uridylyltransferase: galU (E5843_07420).
UDP-glucose => UDP-glucuronate. UDP-glucose + H2O + 2 NAD+ <=> UDP-glucuronate + 2 NADH + 2 H+ (R00286, EC 1.1.1.22). Catalysed by UDPglucose 6-dehydrogenase: E5843_03625.
Thiamin monophosphate => Thiamine. Thiamin monophosphate + H2O <=> Thiamine + Orthophosphate (R02135, EC 3.1.3.1). Catalysed by alkaline phosphatase: E5843_01125, E5843_05080.
8-Amino-7-(carboxyamino)nonanoate => Dethiobiotin. 8-Amino-7-(carboxyamino)nonanoate + ATP <=> Dethiobiotin + ADP + Orthophosphate (R12934, EC 6.3.3.3). Catalysed by dethiobiotin synthetase: bioD.
Phylloquinone => Phylloquinol. Phylloquinone + NADH + H+ <=> Phylloquinol + NAD+ (R03816, EC 1.6.5.2). Catalysed by NAD(P)H dehydrogenase (quinone): wrbA (E5843_11615).
Heme => Heme O. Heme + H2O + trans,trans-Farnesyl diphosphate <=> Heme O + Diphosphate (R07411, EC 2.5.1.141). Catalysed by heme o synthase: E5843_01450.
Heme O => Heme A. Heme O + H2O + 2 Acceptor <=> Heme A + 2 Reduced acceptor (R07412, EC 1.17.99.9). Catalysed by heme a synthase: E5843_01445.
GTP => 7,8-Dihydroneopterin 3'-triphosphate. GTP + H2O <=> 7,8-Dihydroneopterin 3'-triphosphate + Formate (R00424, EC 3.5.4.16). Catalysed by GTP cyclohydrolase IA: folE; GTP cyclohydrolase IB: E5843_08675.
7,8-Dihydroneopterin 3'-triphosphate => 6-Pyruvoyltetrahydropterin. 7,8-Dihydroneopterin 3'-triphosphate <=> 6-Pyruvoyltetrahydropterin + Triphosphate (R04286, EC 4.2.3.12). Catalysed by 6-pyruvoyltetrahydropterin/6-carboxytetrahydropterin synthase: queD (E5843_02735).
4-Methyl-5-(2-phosphooxyethyl)thiazole + 4-Amino-5-hydroxymethyl-2-methylpyrimidine diphosphate => Thiamin monophosphate. 4-Amino-5-hydroxymethyl-2-methylpyrimidine diphosphate + 4-Methyl-5-(2-phosphooxyethyl)thiazole <=> Diphosphate + Thiamin monophosphate (R03223, EC 2.5.1.3). Catalysed by thiamine-phosphate pyrophosphorylase: E5843_03865.
Menaquinone => Menaquinol. Menaquinone + H+ + NADH <=> Menaquinol + NAD+ (R02964, EC 1.6.5.2). Catalysed by NAD(P)H dehydrogenase (quinone): wrbA.
NAD+ => NADP+. ATP + NAD+ <=> ADP + NADP+ (R00104, EC 2.7.1.23). Catalysed by NAD+ kinase: E5843_08300.
Dihydrofolate <=> Folate. Dihydrofolate + NAD+ <=> Folate + NADH + H+ (R02235, EC 1.5.1.3). Catalysed by dihydrofolate reductase: E5843_11850.
Folate => Tetrahydrofolate. Tetrahydrofolate + 2 NAD+ <=> Folate + 2 NADH + 2 H+ (R00937, EC 1.5.1.3). Catalysed by dihydrofolate reductase: E5843_11850.
Tetrahydrofolate <=> THF-L-glutamate. ATP + Tetrahydrofolate + L-Glutamate <=> ADP + Orthophosphate + THF-L-glutamate (R00942, EC 6.3.2.17). Catalysed by dihydrofolate synthase / folylpolyglutamate synthase: folC.
Folate => Tetrahydrofolate. Tetrahydrofolate + 2 NADP+ <=> Folate + 2 NADPH + 2 H+ (R00940, EC 1.5.1.3). Catalysed by dihydrofolate reductase: E5843_11850.
Dihydrofolate <=> Folate. Dihydrofolate + NADP+ <=> Folate + NADPH + H+ (R02236, EC 1.5.1.3). Catalysed by dihydrofolate reductase: E5843_11850.
4-Amino-5-hydroxymethyl-2-methylpyrimidine => 4-Amino-2-methyl-5-(phosphooxymethyl)pyrimidine. ATP + 4-Amino-5-hydroxymethyl-2-methylpyrimidine <=> ADP + 4-Amino-2-methyl-5-(phosphooxymethyl)pyrimidine (R03471, EC 2.7.1.49). Catalysed by hydroxymethylpyrimidine/phosphomethylpyrimidine kinase: thiD.
Enzyme N6-(dihydrolipoyl)lysine <=> Enzyme N6-(lipoyl)lysine. Enzyme N6-(dihydrolipoyl)lysine + NAD+ <=> Enzyme N6-(lipoyl)lysine + NADH + H+ (R07618, EC 1.8.1.4). Catalysed by dihydrolipoyl dehydrogenase: lpdA (E5843_08425), lpdA (E5843_13240).
L-Methionine => S-Adenosyl-L-methionine. Orthophosphate + Diphosphate + S-Adenosyl-L-methionine <=> ATP + L-Methionine + H2O (R00177, EC 2.5.1.6). Catalysed by S-adenosylmethionine synthetase: E5843_03700.
Cob(I)alamin => Cobamide coenzyme. ATP + Cob(I)alamin <=> Triphosphate + Cobamide coenzyme (R01492, EC 2.5.1.17). Catalysed by cob(I)alamin adenosyltransferase: E5843_11805.
Biopterin => Tetrahydrobiopterin. Tetrahydrobiopterin + 2 NADP+ <=> Biopterin + 2 NADPH + 2 H+ (R01812, EC 1.5.1.33). Catalysed by pteridine reductase: E5843_01530.
3-(4-Hydroxyphenyl)pyruvate => Homogentisate. 3-(4-Hydroxyphenyl)pyruvate + Oxygen <=> Homogentisate + CO2 (R02521, EC 1.13.11.27). Catalysed by 4-hydroxyphenylpyruvate dioxygenase: hppD (E5843_03260).
Biopterin => 7,8-Dihydrobiopterin. 7,8-Dihydrobiopterin + NADP+ <=> Biopterin + NADPH + H+ (R12644, EC 1.5.1.33). Catalysed by pteridine reductase: E5843_01530.
7,8-Dihydrobiopterin => Tetrahydrobiopterin. Tetrahydrobiopterin + NADP+ <=> 7,8-Dihydrobiopterin + NADPH + H+ (R11765, EC 1.5.1.3, 1.5.1.33). Catalysed by dihydrofolate reductase: E5843_11850; pteridine reductase: E5843_01530.
THF-polyglutamate <=> THF-polyglutamate. ATP + THF-polyglutamate(n) + L-Glutamate <=> ADP + Orthophosphate + THF-polyglutamate(n+1) (R04241, EC 6.3.2.17). Catalysed by dihydrofolate synthase / folylpolyglutamate synthase: folC.

[Modules complete in this genome]
Riboflavin biosynthesis, plants and bacteria, GTP => riboflavin/FMN/FAD (M00125)
Tetrahydrofolate biosynthesis, GTP => THF (M00126)
Adenine ribonucleotide biosynthesis, IMP => ADP,ATP (M00049)
Pyrimidine ribonucleotide biosynthesis, UMP => UDP/UTP,CDP/CTP (M00052)
Glutathione biosynthesis, glutamate => glutathione (M00118)
Pantothenate biosynthesis, valine/L-aspartate => pantothenate (M00119)
Heme biosynthesis, plants and bacteria, glutamate => heme (M00121)
Biotin biosynthesis, pimeloyl-ACP/CoA => biotin (M00123)
Lipoic acid biosynthesis, plants and bacteria, octanoyl-ACP => dihydrolipoyl-E2/H (M00881)
Molybdenum cofactor biosynthesis, GTP => molybdenum cofactor (M00880)
